One subsystem of AGORA2 Cutibacterium acnes HL036PA1, a genome-scale metabolic model of Cutibacterium acnes HL036PA1, version 2.01: 18 reactions and 16 genes.

- Glyceraldehyde 3-phosphate + proton + Pyruvate -> Carbon dioxide + 1-deoxy-D-xylulose 5-phosphate in the cytosol. 1-deoxy-D-xylulose 5-phosphate synthase (EC 4.1.3.37), encoded by 765106.3.1852.peg.
- 1-deoxy-D-xylulose 5-phosphate + proton + Nicotinamide adenine dinucleotide phosphate - reduced <-> 2-C-methyl-D-erythritol 4-phosphate + Nicotinamide adenine dinucleotide phosphate in the cytosol. 1-deoxy-D-xylulose reductoisomerase, reversible (EC 1.1.1.267), encoded by HMPREF9604_RS10645 or WP_002516931.1.
- 2-C-methyl-D-erythritol 4-phosphate + CTP + proton -> 4-(cytidine 5-diphospho)-2-C-methyl-D-erythritol + Diphosphate in the cytosol. 2-C-methyl-D-erythritol 4-phosphate cytidylyltransferase (EC 2.7.7.60), encoded by WP_002517178.1 or HMPREF9604_RS09130.
- 4-(cytidine 5-diphospho)-2-C-methyl-D-erythritol + ATP -> 2-phospho-4-(cytidine 5-diphospho)-2-C-methyl-D-erythritol + ADP + proton in the cytosol. 4-(cytidine 5-diphospho)-2-C-methyl-D-erythritol kinase (EC 2.7.1.148), encoded by HMPREF9604_RS09970.
- 2-phospho-4-(cytidine 5-diphospho)-2-C-methyl-D-erythritol -> 2-C-methyl-D-erythritol 2,4-cyclodiphosphate + CMP in the cytosol. 2-C-methyl-D-erythritol 2,4-cyclodiphosphate synthase (EC 4.6.1.12), encoded by WP_002518734.1 or HMPREF9604_RS09135.
- 2-C-methyl-D-erythritol 2,4-cyclodiphosphate + Nicotinamide adenine dinucleotide - reduced -> 1-hydroxy-2-methyl-2-(E)-butenyl 4-diphosphate + Water + Nicotinamide adenine dinucleotide in the cytosol. 2C-methyl-D-erythritol 2,4 cyclodiphosphate dehydratase (EC 1.17.7.1), encoded by HMPREF9604_RS10625.
- 1-hydroxy-2-methyl-2-(E)-butenyl 4-diphosphate + proton + Nicotinamide adenine dinucleotide - reduced -> Dimethylallyl diphosphate + Water + Nicotinamide adenine dinucleotide in the cytosol. 1-hydroxy-2-methyl-2-(E)-butenyl 4-diphosphate reductase (dmpp) (EC 1.17.1.2), encoded by HMPREF9604_RS04835 or WP_002515204.1.
- 1-hydroxy-2-methyl-2-(E)-butenyl 4-diphosphate + proton + Nicotinamide adenine dinucleotide phosphate - reduced <-> Dimethylallyl diphosphate + Water + Nicotinamide adenine dinucleotide phosphate in the cytosol. 4-hydroxy-3-methylbut-2-enyl diphosphate reductase (NADP), reversible (EC 1.17.1.2), encoded by HMPREF9604_RS04835 or WP_002515204.1.
- Dimethylallyl diphosphate + Leachianone G <-> Diphosphate + Sophoraflavanone G in the cytosol. dimethylallyl-diphosphate:leachianone-G 2-dimethylallyltransferase, encoded by HMPREF9604_RS02760.
- Dimethylallyl diphosphate + Naringenin <-> Flavaprenin + Diphosphate in the cytosol. dimethylallyl-diphosphate:naringenin 8-dimethylallyltransferase, encoded by WP_002515366.1 or HMPREF9604_RS06570.
- 1-hydroxy-2-methyl-2-(E)-butenyl 4-diphosphate + proton + Nicotinamide adenine dinucleotide - reduced -> Water + Isopentenyl diphosphate + Nicotinamide adenine dinucleotide in the cytosol. 1-hydroxy-2-methyl-2-(E)-butenyl 4-diphosphate reductase (ipdp) (EC 1.17.1.2), encoded by HMPREF9604_RS04835 or WP_002515204.1.
- 2-trans,6-trans,10-trans-geranylgeranyl diphosphate(3-) + Isopentenyl diphosphate -> all-trans-Pentaprenyl diphosphate + Diphosphate in the cytosol. geranylgeranyltranstransferase (EC 2.5.1.81), encoded by HMPREF9604_RS06440.
- Isopentenyl diphosphate + all-trans-Pentaprenyl diphosphate -> all-trans-Hexaprenyl diphosphate + Diphosphate in the cytosol. trans-pentaprenyltranstransferase (EC 2.5.1.90), encoded by HMPREF9604_RS06440.
- all-trans-Hexaprenyl diphosphate + Isopentenyl diphosphate -> all-trans-Heptaprenyl diphosphate + Diphosphate in the cytosol. trans-hexaprenyltranstransferase (EC 2.5.1.30), encoded by HMPREF9604_RS06440.
- all-trans-Heptaprenyl diphosphate + Isopentenyl diphosphate -> all-trans-Octaprenyl diphosphate + Diphosphate in the cytosol. all-trans-Heptaprenyltransferase (EC 2.5.1.90), encoded by HMPREF9604_RS06440.
- Isopentenyl diphosphate + all-trans-Octaprenyl diphosphate -> all-trans-Nonaprenyl diphosphate; solanesyl diphosphate + Diphosphate in the cytosol. All-trans-Octaprenyltransferase, encoded by HMPREF9604_RS06440.
- 1-hydroxy-2-methyl-2-(E)-butenyl 4-diphosphate + proton + Nicotinamide adenine dinucleotide phosphate - reduced -> Water + Isopentenyl diphosphate + Nicotinamide adenine dinucleotide phosphate in the cytosol. isopentenyl-diphosphateNAD(P)+ oxidoreductase (EC 1.17.1.2), encoded by HMPREF9604_RS04835 or WP_002515204.1.
- Water + O2 + Prenyl-L-cysteine -> L-cysteine + Hydrogen peroxide + Prenal in the cytosol. S-prenyl-L-cysteine:oxygen oxidoreductase, encoded by WP_002515122.1.

Genes: HMPREF9604_RS09970, HMPREF9604_RS04835, WP_002515204.1, HMPREF9604_RS10645, WP_002516931.1, 765106.3.1852.peg, HMPREF9604_RS06440, HMPREF9604_RS02760, HMPREF9604_RS10625, WP_002518734.1, HMPREF9604_RS09135, WP_002517178.1, HMPREF9604_RS09130, WP_002515366.1, HMPREF9604_RS06570, WP_002515122.1

Subsystem: Terpenoid backbone biosynthesis